Metabolic pathways - Aspergillus chevalieri (part 2 of 10)
KEGG pathway ache01100
Organism: Aspergillus chevalieri (Eukaryotes > Fungi > Ascomycetes > Eurotiomycetes)
Genes are placed on KEGG's reference pathway by orthology. The organism may not use every step.
Only part of this genome's gene assignments is listed here.

Lysine biosynthesis, AAA pathway, 2-oxoglutarate => 2-aminoadipate => lysine (module M00030, complete in this genome)
3. (Z)-But-1-ene-1,2,4-tricarboxylate <=> Homoisocitrate. Homoisocitrate <=> (Z)-But-1-ene-1,2,4-tricarboxylate + H2O (R04371, EC 4.2.1.36). Catalysed by homoaconitate hydratase: LYS4 (ACHE_50239A).
4. Homoisocitrate <=> 2-Oxoadipate. Homoisocitrate + NAD+ <=> 2-Oxoadipate + CO2 + NADH + H+ (R01934, EC 1.1.1.87). Catalysed by homoisocitrate dehydrogenase: LYS12 (ACHE_11370S).
5. 2-Oxoadipate <=> L-2-Aminoadipate. L-2-Aminoadipate + 2-Oxoglutarate <=> 2-Oxoadipate + L-Glutamate (R01939, EC 2.6.1.39). Catalysed by aromatic amino acid aminotransferase I / 2-aminoadipate transaminase: ARO8_2 (ACHE_50803A).
6. L-2-Aminoadipate <=> L-2-Aminoadipate adenylate. L-2-Aminoadipate + ATP <=> L-2-Aminoadipate adenylate + Diphosphate (R03098, EC 1.2.1.95). Catalysed by L-2-aminoadipate reductase: LYS2_2 (ACHE_40446S).
7. L-2-Aminoadipate adenylate <=> alpha-Aminoadipoyl-S-acyl enzyme. L-2-Aminoadipate adenylate + Holo-Lys2 <=> alpha-Aminoadipoyl-S-acyl enzyme + AMP (R04863, EC 1.2.1.95). Catalysed by L-2-aminoadipate reductase: LYS2_2.
8. alpha-Aminoadipoyl-S-acyl enzyme <=> L-2-Aminoadipate 6-semialdehyde. alpha-Aminoadipoyl-S-acyl enzyme + NADPH + H+ <=> L-2-Aminoadipate 6-semialdehyde + Holo-Lys2 + NADP+ (R04390, EC 1.2.1.95). Catalysed by L-2-aminoadipate reductase: LYS2_2.
9. L-2-Aminoadipate 6-semialdehyde <=> N6-(L-1,3-Dicarboxypropyl)-L-lysine. N6-(L-1,3-Dicarboxypropyl)-L-lysine + NADP+ + H2O <=> L-Glutamate + L-2-Aminoadipate 6-semialdehyde + NADPH + H+ (R02315, EC 1.5.1.10). Catalysed by saccharopine dehydrogenase (NADP+, L-glutamate forming): LYS3 (ACHE_10568A).
10. N6-(L-1,3-Dicarboxypropyl)-L-lysine <=> L-Lysine. N6-(L-1,3-Dicarboxypropyl)-L-lysine + NAD+ + H2O <=> L-Lysine + 2-Oxoglutarate + NADH + H+ (R00715, EC 1.5.1.7). Catalysed by saccharopine dehydrogenase (NAD+, L-lysine forming): LYS1_2 (ACHE_21163A).

De novo purine biosynthesis, PRPP + glutamine => IMP (module M00048, complete in this genome)
1. 5-Phospho-alpha-D-ribose 1-diphosphate + L-Glutamine <=> 5-Phosphoribosylamine. 5-Phosphoribosylamine + Diphosphate + L-Glutamate <=> L-Glutamine + 5-Phospho-alpha-D-ribose 1-diphosphate + H2O (R01072, EC 2.4.2.14). Catalysed by amidophosphoribosyltransferase: ADE4 (ACHE_50111A).
2. 5-Phosphoribosylamine <=> 5'-Phosphoribosylglycinamide. ATP + 5-Phosphoribosylamine + Glycine <=> ADP + Orthophosphate + 5'-Phosphoribosylglycinamide (R04144, EC 6.3.4.13). Catalysed by phosphoribosylamine--glycine ligase / phosphoribosylformylglycinamidine cyclo-ligase: ACHE_50214S.
3. 5'-Phosphoribosylglycinamide <=> 5'-Phosphoribosyl-N-formylglycinamide. 10-Formyltetrahydrofolate + 5'-Phosphoribosylglycinamide <=> Tetrahydrofolate + 5'-Phosphoribosyl-N-formylglycinamide (R04325, EC 2.1.2.2). Catalysed by phosphoribosylglycinamide formyltransferase: ACHE_40593A.
4. 5'-Phosphoribosyl-N-formylglycinamide <=> 2-(Formamido)-N1-(5'-phosphoribosyl)acetamidine. ATP + 5'-Phosphoribosyl-N-formylglycinamide + L-Glutamine + H2O <=> ADP + Orthophosphate + 2-(Formamido)-N1-(5'-phosphoribosyl)acetamidine + L-Glutamate (R04463, EC 6.3.5.3). Catalysed by phosphoribosylformylglycinamidine synthase: ACHE_50978A.
5. 2-(Formamido)-N1-(5'-phosphoribosyl)acetamidine <=> Aminoimidazole ribotide. ATP + 2-(Formamido)-N1-(5'-phosphoribosyl)acetamidine <=> ADP + Orthophosphate + Aminoimidazole ribotide (R04208, EC 6.3.3.1). Catalysed by phosphoribosylamine--glycine ligase / phosphoribosylformylglycinamidine cyclo-ligase: ACHE_50214S.
6. Aminoimidazole ribotide <=> 5-Carboxyamino-1-(5-phospho-D-ribosyl)imidazole. Reaction R07404.
7. 5-Carboxyamino-1-(5-phospho-D-ribosyl)imidazole <=> 1-(5-Phospho-D-ribosyl)-5-amino-4-imidazolecarboxylate. Reaction R07405.
* Alternative to steps 6-7: Aminoimidazole ribotide <=> 1-(5-Phospho-D-ribosyl)-5-amino-4-imidazolecarboxylate. 1-(5-Phospho-D-ribosyl)-5-amino-4-imidazolecarboxylate <=> Aminoimidazole ribotide + CO2 (R04209, EC 4.1.1.21). Catalysed by phosphoribosylaminoimidazole carboxylase: ADE2 (ACHE_10306A).
8. 1-(5-Phospho-D-ribosyl)-5-amino-4-imidazolecarboxylate <=> 1-(5'-Phosphoribosyl)-5-amino-4-(N-succinocarboxamide)-imidazole. ATP + 1-(5-Phospho-D-ribosyl)-5-amino-4-imidazolecarboxylate + L-Aspartate <=> ADP + Orthophosphate + 1-(5'-Phosphoribosyl)-5-amino-4-(N-succinocarboxamide)-imidazole (R04591, EC 6.3.2.6). Catalysed by phosphoribosylaminoimidazole-succinocarboxamide synthase: ADE1 (ACHE_70465A).
9. 1-(5'-Phosphoribosyl)-5-amino-4-(N-succinocarboxamide)-imidazole <=> 1-(5'-Phosphoribosyl)-5-amino-4-imidazolecarboxamide. 1-(5'-Phosphoribosyl)-5-amino-4-(N-succinocarboxamide)-imidazole <=> Fumarate + 1-(5'-Phosphoribosyl)-5-amino-4-imidazolecarboxamide (R04559, EC 4.3.2.2). Catalysed by adenylosuccinate lyase: ADE13 (ACHE_40674S).
10. 1-(5'-Phosphoribosyl)-5-amino-4-imidazolecarboxamide <=> 1-(5'-Phosphoribosyl)-5-formamido-4-imidazolecarboxamide. 10-Formyltetrahydrofolate + 1-(5'-Phosphoribosyl)-5-amino-4-imidazolecarboxamide <=> Tetrahydrofolate + 1-(5'-Phosphoribosyl)-5-formamido-4-imidazolecarboxamide (R04560, EC 2.1.2.3). Catalysed by phosphoribosylaminoimidazolecarboxamide formyltransferase / IMP cyclohydrolase: ADE17 (ACHE_70755S).
11. 1-(5'-Phosphoribosyl)-5-formamido-4-imidazolecarboxamide <=> IMP. IMP + H2O <=> 1-(5'-Phosphoribosyl)-5-formamido-4-imidazolecarboxamide (R01127, EC 3.5.4.10). Catalysed by phosphoribosylaminoimidazolecarboxamide formyltransferase / IMP cyclohydrolase: ADE17.

Glycolysis (Embden-Meyerhof pathway), glucose => pyruvate (module M00001, complete in this genome)
1. alpha-D-Glucose <=> alpha-D-Glucose 6-phosphate. ATP + alpha-D-Glucose <=> ADP + alpha-D-Glucose 6-phosphate (R01786, EC 2.7.1.1). Catalysed by hexokinase: GLK1 (ACHE_21413S), ACHE_40222A, ACHE_50124S, ACHE_50649A, HXK1 (ACHE_80279A).
2. alpha-D-Glucose 6-phosphate <=> D-Fructose 6-phosphate. Reaction R13199 (PGI1), as in step 9 of module M00004.
3. D-Fructose 6-phosphate <=> D-Fructose 1,6-bisphosphate. ATP + D-Fructose 6-phosphate <=> ADP + D-Fructose 1,6-bisphosphate (R00756, EC 2.7.1.11). Catalysed by 6-phosphofructokinase 1: PFK1 (ACHE_51269A).
4. D-Fructose 1,6-bisphosphate <=> Glycerone phosphate + D-Glyceraldehyde 3-phosphate (R01068, EC 4.1.2.13). Catalysed by fructose-bisphosphate aldolase, class II: ACHE_20026S, FBA1 (ACHE_21157A), ACHE_31305S, ACHE_41041S, ACHE_80290A.
5. Glycerone phosphate <=> D-Glyceraldehyde 3-phosphate. D-Glyceraldehyde 3-phosphate <=> Glycerone phosphate (R01015, EC 5.3.1.1). Catalysed by triosephosphate isomerase (TIM): ACHE_40613A, TPI1 (ACHE_51184S).
6. D-Glyceraldehyde 3-phosphate <=> 3-Phospho-D-glyceroyl phosphate. D-Glyceraldehyde 3-phosphate + Orthophosphate + NAD+ <=> 3-Phospho-D-glyceroyl phosphate + NADH + H+ (R01061, EC 1.2.1.12). Catalysed by glyceraldehyde 3-phosphate dehydrogenase (phosphorylating): ACHE_51082A.
7. 3-Phospho-D-glyceroyl phosphate <=> 3-Phospho-D-glycerate. ATP + 3-Phospho-D-glycerate <=> ADP + 3-Phospho-D-glyceroyl phosphate (R01512, EC 2.7.2.3). Catalysed by phosphoglycerate kinase: PGK1 (ACHE_30843A).
8. 3-Phospho-D-glycerate <=> 2-Phospho-D-glycerate. 2-Phospho-D-glycerate <=> 3-Phospho-D-glycerate (R01518, EC 5.4.2.12). Catalysed by 2,3-bisphosphoglycerate-independent phosphoglycerate mutase: ACHE_20884S.
9. 2-Phospho-D-glycerate <=> Phosphoenolpyruvate. 2-Phospho-D-glycerate <=> Phosphoenolpyruvate + H2O (R00658, EC 4.2.1.11). Catalysed by enolase 1/2/3: ACHE_11178S, ACHE_60806S.
10. Phosphoenolpyruvate <=> Pyruvate. ATP + Pyruvate <=> ADP + Phosphoenolpyruvate (R00200, EC 2.7.1.40). Catalysed by pyruvate kinase: PYK1 (ACHE_11375S).

Leucine degradation, leucine => acetoacetate + acetyl-CoA (module M00036, complete in this genome)
1. L-Leucine <=> 4-Methyl-2-oxopentanoate. L-Leucine + 2-Oxoglutarate <=> 4-Methyl-2-oxopentanoate + L-Glutamate (R01090, EC 2.6.1.42). Catalysed by branched-chain amino acid aminotransferase: BAT2, ACHE_40126S, ACHE_50061A.
2. 4-Methyl-2-oxopentanoate + Enzyme N6-(lipoyl)lysine => [Dihydrolipoyllysine-residue (2-methylpropanoyl)transferase] S-(3-methylbutanoyl)dihydrolipoyllysine. 4-Methyl-2-oxopentanoate + Thiamin diphosphate <=> 3-Methyl-1-hydroxybutyl-ThPP + CO2 (R07601, EC 1.2.4.4). Catalysed by 2-oxoisovalerate dehydrogenase E1 component subunit alpha: ACHE_80674A; 2-oxoisovalerate dehydrogenase E1 component subunit beta: ACHE_70031S. Then: 3-Methyl-1-hydroxybutyl-ThPP + Enzyme N6-(lipoyl)lysine <=> [Dihydrolipoyllysine-residue (2-methylpropanoyl)transferase] S-(3-methylbutanoyl)dihydrolipoyllysine + Thiamin diphosphate (R07602, EC 1.2.4.4). Catalysed by 2-oxoisovalerate dehydrogenase E1 component subunit alpha: ACHE_80674A; 2-oxoisovalerate dehydrogenase E1 component subunit beta: ACHE_70031S.
3. [Dihydrolipoyllysine-residue (2-methylpropanoyl)transferase] S-(3-methylbutanoyl)dihydrolipoyllysine <=> 3-Methylbutanoyl-CoA + Enzyme N6-(dihydrolipoyl)lysine. 3-Methylbutanoyl-CoA + Enzyme N6-(dihydrolipoyl)lysine <=> CoA + [Dihydrolipoyllysine-residue (2-methylpropanoyl)transferase] S-(3-methylbutanoyl)dihydrolipoyllysine (R04097, EC 2.3.1.168). Catalysed by 2-oxoisovalerate dehydrogenase E2 component (dihydrolipoyl transacylase): ACHE_10251S.
4. Enzyme N6-(dihydrolipoyl)lysine <=> Enzyme N6-(lipoyl)lysine. Enzyme N6-(dihydrolipoyl)lysine + NAD+ <=> Enzyme N6-(lipoyl)lysine + NADH + H+ (R07618, EC 1.8.1.4). Catalysed by dihydrolipoyl dehydrogenase: LPD1 (ACHE_40445S).
5. From the product of step 3: 3-Methylbutanoyl-CoA <=> 3-Methylcrotonyl-CoA. 3-Methylbutanoyl-CoA + FAD <=> 3-Methylcrotonyl-CoA + FADH2 (R04095, EC 1.3.8.4, 1.3.8.7). Catalysed by acyl-CoA dehydrogenase: ACHE_20521S, ACHE_51254A, ACHE_70842S; isovaleryl-CoA dehydrogenase: ACHE_50594A.
6. 3-Methylcrotonyl-CoA <=> 3-Methylglutaconyl-CoA. ATP + 3-Methylcrotonyl-CoA + HCO3- <=> ADP + Orthophosphate + 3-Methylglutaconyl-CoA (R04138, EC 6.4.1.4). Catalysed by 3-methylcrotonyl-CoA carboxylase alpha subunit: ACHE_50592A; 3-methylcrotonyl-CoA carboxylase beta subunit: MCCC2 (ACHE_50595S).
7. 3-Methylglutaconyl-CoA <=> (S)-3-Hydroxy-3-methylglutaryl-CoA. (S)-3-Hydroxy-3-methylglutaryl-CoA <=> 3-Methylglutaconyl-CoA + H2O (R02085, EC 4.2.1.18). Catalysed by methylglutaconyl-CoA hydratase: ACHE_21130S.
8. (S)-3-Hydroxy-3-methylglutaryl-CoA <=> Acetoacetate. (S)-3-Hydroxy-3-methylglutaryl-CoA <=> Acetyl-CoA + Acetoacetate (R01360, EC 4.1.3.4). Catalysed by hydroxymethylglutaryl-CoA lyase: ACHE_40853A, ACHE_70602A.

Methionine biosynthesis, aspartate => homoserine => methionine (module M00017, complete in this genome)
1. L-Aspartate <=> 4-Phospho-L-aspartate. ATP + L-Aspartate <=> ADP + 4-Phospho-L-aspartate (R00480, EC 2.7.2.4). Catalysed by aspartate kinase: HOM3 (ACHE_11224A).
2. 4-Phospho-L-aspartate <=> L-Aspartate 4-semialdehyde. L-Aspartate 4-semialdehyde + Orthophosphate + NADP+ <=> 4-Phospho-L-aspartate + NADPH + H+ (R02291, EC 1.2.1.11). Catalysed by aspartate-semialdehyde dehydrogenase: ACHE_70396A.
3. L-Aspartate 4-semialdehyde <=> L-Homoserine. L-Homoserine + NAD+ <=> L-Aspartate 4-semialdehyde + NADH + H+ (R01773, EC 1.1.1.3). Catalysed by homoserine dehydrogenase: ACHE_21151S. Alternatively: L-Homoserine + NADP+ <=> L-Aspartate 4-semialdehyde + NADPH + H+ (R01775, EC 1.1.1.3). Catalysed by homoserine dehydrogenase: ACHE_21151S.
4. L-Homoserine <=> O-Succinyl-L-homoserine. Succinyl-CoA + L-Homoserine <=> CoA + O-Succinyl-L-homoserine (R01777, EC 2.3.1.46). Catalysed by homoserine O-acetyltransferase/O-succinyltransferase: MET2 (ACHE_20344A).
5. O-Succinyl-L-homoserine <=> L-Cystathionine. O-Succinyl-L-homoserine + L-Cysteine <=> L-Cystathionine + Succinate (R03260, EC 2.5.1.48). Catalysed by cystathionine gamma-synthase: ACHE_50114A, ACHE_50504A, ACHE_70546S.
6. From the product of step 3: L-Homoserine <=> O-Phospho-L-homoserine. ATP + L-Homoserine <=> ADP + O-Phospho-L-homoserine (R01771, EC 2.7.1.39). Catalysed by homoserine kinase: THR1 (ACHE_11204S).
7. O-Phospho-L-homoserine <=> L-Cystathionine. Reaction R13363.
8. L-Cystathionine <=> L-Homocysteine. L-Cystathionine + H2O <=> L-Homocysteine + Ammonia + Pyruvate (R01286, EC 4.4.1.13). Catalysed by cysteine-S-conjugate beta-lyase: STR3 (ACHE_31122S).
9. L-Homocysteine <=> L-Methionine. 5-Methyltetrahydropteroyltri-L-glutamate + L-Homocysteine <=> Tetrahydropteroyltri-L-glutamate + L-Methionine (R04405, EC 2.1.1.14). Catalysed by 5-methyltetrahydropteroyltriglutamate--homocysteine methyltransferase: MET6 (ACHE_20638A).

Deoxyribonucleotide biosynthesis, ADP/GDP/CDP/UDP => dATP/dGTP/dCTP/dUTP (module M00053, complete in this genome)
1. ADP <=> dADP. dADP + Thioredoxin disulfide + H2O <=> Thioredoxin + ADP (R02017, EC 1.17.4.1). Catalysed by ribonucleoside-diphosphate reductase subunit M1: RNR1 (ACHE_20567A); ribonucleoside-diphosphate reductase subunit M2: RNR2 (ACHE_41261A).
2. dADP <=> dATP. ATP + dADP <=> ADP + dATP (R01137, EC 2.7.4.6). Catalysed by nucleoside-diphosphate kinase: NDK1 (ACHE_50692S).
3. New starting compound: GDP <=> dGDP. dGDP + Thioredoxin disulfide + H2O <=> GDP + Thioredoxin (R02019, EC 1.17.4.1). Catalysed by ribonucleoside-diphosphate reductase subunit M1: RNR1; ribonucleoside-diphosphate reductase subunit M2: RNR2.
4. dGDP <=> dGTP. ATP + dGDP <=> ADP + dGTP (R01857, EC 2.7.4.6). Catalysed by nucleoside-diphosphate kinase: NDK1.
5. New starting compound: CDP <=> dCDP. dCDP + Thioredoxin disulfide + H2O <=> Thioredoxin + CDP (R02024, EC 1.17.4.1). Catalysed by ribonucleoside-diphosphate reductase subunit M1: RNR1; ribonucleoside-diphosphate reductase subunit M2: RNR2.
6. dCDP <=> dCTP. ATP + dCDP <=> ADP + dCTP (R02326, EC 2.7.4.6). Catalysed by nucleoside-diphosphate kinase: NDK1.
7. New starting compound: UDP <=> dUDP. dUDP + Thioredoxin disulfide + H2O <=> Thioredoxin + UDP (R02018, EC 1.17.4.1). Catalysed by ribonucleoside-diphosphate reductase subunit M1: RNR1; ribonucleoside-diphosphate reductase subunit M2: RNR2.
8. dUDP <=> dUTP. ATP + dUDP <=> ADP + dUTP (R02331, EC 2.7.4.6). Catalysed by nucleoside-diphosphate kinase: NDK1.

Citrate cycle, first carbon oxidation, oxaloacetate => 2-oxoglutarate (module M00010, complete in this genome)
1. Oxaloacetate + Acetyl-CoA <=> Citrate. Citrate + CoA <=> Acetyl-CoA + H2O + Oxaloacetate (R00351, EC 2.3.3.1). Catalysed by citrate synthase: ACHE_31383S, ACHE_50076S, CIT1 (ACHE_60765S).
2. Citrate <=> Isocitrate. Citrate <=> cis-Aconitate + H2O (R01325, EC 4.2.1.3). Catalysed by aconitate hydratase: ACO1_1 (ACHE_10525S), ACHE_70866S. Then: Isocitrate <=> cis-Aconitate + H2O (R01900, EC 4.2.1.3). Catalysed by aconitate hydratase: ACO1_1, ACHE_70866S. Alternatively: Citrate <=> Isocitrate (R01324, EC 4.2.1.3). Catalysed by aconitate hydratase: ACO1_1, ACHE_70866S.
3. Isocitrate <=> 2-Oxoglutarate. Isocitrate + NADP+ <=> Oxalosuccinate + NADPH + H+ (R01899, EC 1.1.1.42). Catalysed by isocitrate dehydrogenase: IDP1 (ACHE_70058A). Then: Oxalosuccinate <=> 2-Oxoglutarate + CO2 (R00268, EC 1.1.1.42). Catalysed by isocitrate dehydrogenase: IDP1. Alternatively: Isocitrate + NADP+ <=> 2-Oxoglutarate + CO2 + NADPH + H+ (R00267, EC 1.1.1.42). Catalysed by isocitrate dehydrogenase: IDP1. Alternatively: Isocitrate + NAD+ <=> 2-Oxoglutarate + CO2 + NADH + H+ (R00709, EC 1.1.1.41). Catalysed by isocitrate dehydrogenase (NAD+): IDH1 (ACHE_20435S), IDH2 (ACHE_30389S).

Gluconeogenesis, oxaloacetate => fructose-6P (module M00003, complete in this genome)
1. Oxaloacetate <=> Phosphoenolpyruvate. ATP + Oxaloacetate <=> ADP + Phosphoenolpyruvate + CO2 (R00341, EC 4.1.1.49). Catalysed by phosphoenolpyruvate carboxykinase (ATP): PCK1 (ACHE_80542A).
2. Phosphoenolpyruvate <=> 2-Phospho-D-glycerate. Reaction R00658 (ACHE_11178S, ACHE_60806S), as in step 9 of module M00001.
3. 2-Phospho-D-glycerate <=> 3-Phospho-D-glycerate. Reaction R01518 (ACHE_20884S), as in step 8 of module M00001.
4. 3-Phospho-D-glycerate <=> 3-Phospho-D-glyceroyl phosphate. Reaction R01512 (PGK1), as in step 7 of module M00001.
5. 3-Phospho-D-glyceroyl phosphate <=> D-Glyceraldehyde 3-phosphate. Reaction R01061 (ACHE_51082A), as in step 6 of module M00001.
6. D-Glyceraldehyde 3-phosphate <=> Glycerone phosphate. Reaction R01015 (ACHE_40613A, TPI1), as in step 5 of module M00001.
7. Glycerone phosphate + D-Glyceraldehyde 3-phosphate <=> D-Fructose 1,6-bisphosphate. Reaction R01068 (ACHE_20026S, FBA1, ACHE_31305S, ACHE_41041S, ACHE_80290A), as in step 4 of module M00001.
8. D-Fructose 1,6-bisphosphate <=> D-Fructose 6-phosphate. D-Fructose 1,6-bisphosphate + H2O <=> D-Fructose 6-phosphate + Orthophosphate (R00762, EC 3.1.3.11). Catalysed by fructose-1,6-bisphosphatase I: FBP1 (ACHE_10564A).

Heme biosynthesis, animals and fungi, glycine => heme (module M00868, complete in this genome)
1. Glycine <=> 5-Aminolevulinate. Succinyl-CoA + Glycine <=> 5-Aminolevulinate + CoA + CO2 (R00830, EC 2.3.1.37). Catalysed by 5-aminolevulinate synthase: HEM1 (ACHE_20491S).
2. 5-Aminolevulinate <=> Porphobilinogen. 2 5-Aminolevulinate <=> Porphobilinogen + 2 H2O (R00036, EC 4.2.1.24). Catalysed by porphobilinogen synthase: HEM2 (ACHE_31013A).
3. Porphobilinogen <=> Hydroxymethylbilane. 4 Porphobilinogen + H2O <=> Hydroxymethylbilane + 4 Ammonia (R00084, EC 2.5.1.61). Catalysed by hydroxymethylbilane synthase: HEM3 (ACHE_41195S).
4. Hydroxymethylbilane <=> Uroporphyrinogen III. Hydroxymethylbilane <=> Uroporphyrinogen III + H2O (R03165, EC 4.2.1.75). Catalysed by uroporphyrinogen-III synthase: ACHE_10513S.
5. Uroporphyrinogen III <=> Coproporphyrinogen III. Uroporphyrinogen III <=> Coproporphyrinogen III + 4 CO2 (R03197, EC 4.1.1.37). Catalysed by uroporphyrinogen decarboxylase: HEM12 (ACHE_11692A).
6. Coproporphyrinogen III <=> Protoporphyrinogen IX. Coproporphyrinogen III + Oxygen <=> Protoporphyrinogen IX + 2 CO2 + 2 H2O (R03220, EC 1.3.3.3). Catalysed by coproporphyrinogen III oxidase: HEM13 (ACHE_11266A).
7. Protoporphyrinogen IX <=> Protoporphyrin. Protoporphyrinogen IX + 3 Oxygen <=> Protoporphyrin + 3 Hydrogen peroxide (R03222, EC 1.3.3.4). Catalysed by protoporphyrinogen/coproporphyrinogen III oxidase: HEM14 (ACHE_80642S).
8. Protoporphyrin <=> Heme. Protoporphyrin + Fe2+ <=> Heme + 2 H+ (R00310, EC 4.98.1.1). Catalysed by protoporphyrin/coproporphyrin ferrochelatase: HEM15 (ACHE_21323S).

Adenine ribonucleotide degradation, AMP => Urate (module M00958, complete in this genome)
1. AMP <=> IMP. AMP + H2O <=> IMP + Ammonia (R00181, EC 3.5.4.6). Catalysed by AMP deaminase: AMD1 (ACHE_80225A).
2. IMP <=> Inosine. IMP + H2O <=> Inosine + Orthophosphate (R01126, EC 3.1.3.99, 3.1.3.-). Catalysed by IMP and pyridine-specific 5'-nucleotidase: ISN1 (ACHE_51268S).
3. From the substrate of step 1: AMP <=> Adenosine. Reaction R00183.
4. Adenosine <=> Inosine. Adenosine + H2O <=> Inosine + Ammonia (R01560, EC 3.5.4.4). Catalysed by adenosine deaminase CECR1: ACHE_10549S, ACHE_60147S.
5. Inosine <=> Hypoxanthine. Inosine + Orthophosphate <=> Hypoxanthine + alpha-D-Ribose 1-phosphate (R01863, EC 2.4.2.1). Catalysed by purine-nucleoside phosphorylase: ACHE_50274S.
6. Hypoxanthine <=> Xanthine. Hypoxanthine + NAD+ + H2O <=> Xanthine + NADH + H+ (R01768, EC 1.17.1.4). Catalysed by xanthine dehydrogenase/oxidase: ACHE_10608S, ACHE_30019A. Alternatively: Hypoxanthine + Oxygen + H2O <=> Xanthine + Hydrogen peroxide (R01769, EC 1.17.3.2). Catalysed by xanthine dehydrogenase/oxidase: ACHE_10608S, ACHE_30019A.
7. Xanthine <=> Urate. Xanthine + NAD+ + H2O <=> Urate + NADH + H+ (R02103, EC 1.17.1.4). Catalysed by xanthine dehydrogenase/oxidase: ACHE_10608S, ACHE_30019A. Alternatively: Xanthine + H2O + Oxygen <=> Urate + Hydrogen peroxide (R02107, EC 1.17.3.2). Catalysed by xanthine dehydrogenase/oxidase: ACHE_10608S, ACHE_30019A.

Shikimate pathway, phosphoenolpyruvate + erythrose-4P => chorismate (module M00022, complete in this genome)
1. Phosphoenolpyruvate + D-Erythrose 4-phosphate <=> 2-Dehydro-3-deoxy-D-arabino-heptonate 7-phosphate. Phosphoenolpyruvate + D-Erythrose 4-phosphate + H2O <=> 2-Dehydro-3-deoxy-D-arabino-heptonate 7-phosphate + Orthophosphate (R01826, EC 2.5.1.54). Catalysed by 3-deoxy-7-phosphoheptulonate synthase: ARO8_1 (ACHE_10903A), AMT16 (ACHE_11864A), ARO4 (ACHE_40219S).
2. 2-Dehydro-3-deoxy-D-arabino-heptonate 7-phosphate <=> 3-Dehydroquinate. 2-Dehydro-3-deoxy-D-arabino-heptonate 7-phosphate <=> 3-Dehydroquinate + Orthophosphate (R03083, EC 4.2.3.4). Catalysed by pentafunctional AROM polypeptide: ACHE_30476A.
3. 3-Dehydroquinate <=> 3-Dehydroshikimate. 3-Dehydroquinate <=> 3-Dehydroshikimate + H2O (R03084, EC 4.2.1.10). Catalysed by 3-dehydroquinate dehydratase II: QUTE1 (ACHE_30249S), QUTE2 (ACHE_80021A); pentafunctional AROM polypeptide: ACHE_30476A.
4. 3-Dehydroshikimate <=> Shikimate. Shikimate + NADP+ <=> 3-Dehydroshikimate + NADPH + H+ (R02413, EC 1.1.1.25). Catalysed by pentafunctional AROM polypeptide: ACHE_30476A.
5. Shikimate <=> Shikimate 3-phosphate. ATP + Shikimate <=> ADP + Shikimate 3-phosphate (R02412, EC 2.7.1.71). Catalysed by pentafunctional AROM polypeptide: ACHE_30476A.
6. Shikimate 3-phosphate <=> 5-O-(1-Carboxyvinyl)-3-phosphoshikimate. Phosphoenolpyruvate + Shikimate 3-phosphate <=> Orthophosphate + 5-O-(1-Carboxyvinyl)-3-phosphoshikimate (R03460, EC 2.5.1.19). Catalysed by pentafunctional AROM polypeptide: ACHE_30476A.
7. 5-O-(1-Carboxyvinyl)-3-phosphoshikimate <=> Chorismate. 5-O-(1-Carboxyvinyl)-3-phosphoshikimate <=> Chorismate + Orthophosphate (R01714, EC 4.2.3.5). Catalysed by chorismate synthase: ARO2 (ACHE_11154A).

C5 isoprenoid biosynthesis, mevalonate pathway (module M00095, complete in this genome)
1. Acetyl-CoA <=> Acetoacetyl-CoA. Reaction R00238 (ACHE_10047S, ERG10, POT1, ACHE_11585A, ACHE_40217A), as in step 28 of module M00087.
2. Acetoacetyl-CoA + Acetyl-CoA <=> (S)-3-Hydroxy-3-methylglutaryl-CoA. (S)-3-Hydroxy-3-methylglutaryl-CoA + CoA <=> Acetyl-CoA + H2O + Acetoacetyl-CoA (R01978, EC 2.3.3.10). Catalysed by hydroxymethylglutaryl-CoA synthase: ERG13 (ACHE_21035S).
3. (S)-3-Hydroxy-3-methylglutaryl-CoA <=> (R)-Mevalonate. (R)-Mevalonate + CoA + 2 NADP+ <=> (S)-3-Hydroxy-3-methylglutaryl-CoA + 2 NADPH + 2 H+ (R02082, EC 1.1.1.34). Catalysed by hydroxymethylglutaryl-CoA reductase (NADPH): HMG1 (ACHE_20686A).
4. (R)-Mevalonate <=> (R)-5-Phosphomevalonate. ATP + (R)-Mevalonate <=> ADP + (R)-5-Phosphomevalonate (R02245, EC 2.7.1.36). Catalysed by mevalonate kinase: ERG12 (ACHE_70768S).
5. (R)-5-Phosphomevalonate <=> (R)-5-Diphosphomevalonate. ATP + (R)-5-Phosphomevalonate <=> ADP + (R)-5-Diphosphomevalonate (R03245, EC 2.7.4.2). Catalysed by phosphomevalonate kinase: ERG8 (ACHE_41067S).
6. (R)-5-Diphosphomevalonate <=> Isopentenyl diphosphate. ATP + (R)-5-Diphosphomevalonate <=> ADP + Orthophosphate + Isopentenyl diphosphate + CO2 (R01121, EC 4.1.1.33). Catalysed by diphosphomevalonate decarboxylase: MVD1 (ACHE_20614S).
7. Isopentenyl diphosphate <=> Dimethylallyl diphosphate (R01123, EC 5.3.3.2). Catalysed by isopentenyl-diphosphate Delta-isomerase: IDI1 (ACHE_60128A).

Tryptophan biosynthesis, chorismate => tryptophan (module M00023, complete in this genome)
1. Chorismate <=> Anthranilate. Chorismate + Ammonia <=> Anthranilate + Pyruvate + H2O (R00985, EC 4.1.3.27). Catalysed by anthranilate synthase component I: TRP2 (ACHE_10493S); anthranilate synthase / indole-3-glycerol phosphate synthase / phosphoribosylanthranilate isomerase: TRP1 (ACHE_30421A). Alternatively: Chorismate + L-Glutamine <=> Anthranilate + Pyruvate + L-Glutamate (R00986, EC 4.1.3.27). Catalysed by anthranilate synthase component I: TRP2; anthranilate synthase / indole-3-glycerol phosphate synthase / phosphoribosylanthranilate isomerase: TRP1.
2. Anthranilate <=> N-(5-Phospho-D-ribosyl)anthranilate. N-(5-Phospho-D-ribosyl)anthranilate + Diphosphate <=> Anthranilate + 5-Phospho-alpha-D-ribose 1-diphosphate (R01073, EC 2.4.2.18). Catalysed by anthranilate phosphoribosyltransferase: TRP4 (ACHE_10247A).
3. N-(5-Phospho-D-ribosyl)anthranilate <=> 1-(2-Carboxyphenylamino)-1-deoxy-D-ribulose 5-phosphate (R03509, EC 5.3.1.24). Catalysed by anthranilate synthase / indole-3-glycerol phosphate synthase / phosphoribosylanthranilate isomerase: TRP1.
4. 1-(2-Carboxyphenylamino)-1-deoxy-D-ribulose 5-phosphate <=> Indoleglycerol phosphate. 1-(2-Carboxyphenylamino)-1-deoxy-D-ribulose 5-phosphate <=> Indoleglycerol phosphate + CO2 + H2O (R03508, EC 4.1.1.48). Catalysed by anthranilate synthase / indole-3-glycerol phosphate synthase / phosphoribosylanthranilate isomerase: TRP1.
5. Indoleglycerol phosphate <=> L-Tryptophan. L-Serine + Indoleglycerol phosphate <=> L-Tryptophan + D-Glyceraldehyde 3-phosphate + H2O (R02722, EC 4.2.1.20). Catalysed by tryptophan synthase: TRP5 (ACHE_40770S).

Ornithine biosynthesis, glutamate => ornithine (module M00028, complete in this genome)
1. L-Glutamate <=> N-Acetyl-L-glutamate. Acetyl-CoA + L-Glutamate <=> CoA + N-Acetyl-L-glutamate (R00259, EC 2.3.1.1). Catalysed by amino-acid N-acetyltransferase: ARG2 (ACHE_40666A); glutamate N-acetyltransferase / amino-acid N-acetyltransferase: ACHE_21372S.
2. N-Acetyl-L-glutamate <=> N-Acetyl-L-glutamate 5-phosphate. ATP + N-Acetyl-L-glutamate <=> ADP + N-Acetyl-L-glutamate 5-phosphate (R02649, EC 2.7.2.8). Catalysed by N-acetyl-gamma-glutamyl-phosphate reductase / acetylglutamate kinase: ARG6 (ACHE_50884S).
3. N-Acetyl-L-glutamate 5-phosphate <=> N-Acetyl-L-glutamate 5-semialdehyde. N-Acetyl-L-glutamate 5-semialdehyde + Orthophosphate + NADP+ <=> N-Acetyl-L-glutamate 5-phosphate + NADPH + H+ (R03443, EC 1.2.1.38). Catalysed by N-acetyl-gamma-glutamyl-phosphate reductase / acetylglutamate kinase: ARG6.
4. N-Acetyl-L-glutamate 5-semialdehyde <=> N-Acetylornithine. N-Acetylornithine + 2-Oxoglutarate <=> N-Acetyl-L-glutamate 5-semialdehyde + L-Glutamate (R02283, EC 2.6.1.11). Catalysed by acetylornithine aminotransferase: ARG8 (ACHE_40851A).
5. N-Acetylornithine <=> L-Ornithine. N-Acetylornithine + H2O <=> Acetate + L-Ornithine (R00669, EC 3.5.1.16). Catalysed by acetylornithine deacetylase: ACHE_11172S. Alternatively: N-Acetylornithine + L-Glutamate <=> L-Ornithine + N-Acetyl-L-glutamate (R02282, EC 2.3.1.35). Catalysed by glutamate N-acetyltransferase / amino-acid N-acetyltransferase: ACHE_21372S.

De novo pyrimidine biosynthesis, glutamine (+ PRPP) => UMP (module M00051, complete in this genome)
1. L-Glutamine <=> Carbamoyl phosphate. 2 ATP + L-Glutamine + HCO3- + H2O <=> 2 ADP + Orthophosphate + L-Glutamate + Carbamoyl phosphate (R00575, EC 6.3.5.5). Catalysed by carbamoyl-phosphate synthase large subunit: CPA2 (ACHE_40977S); carbamoyl-phosphate synthase small subunit: CPA1 (ACHE_20350A); carbamoyl-phosphate synthase / aspartate carbamoyltransferase: ACHE_60114A.
2. Carbamoyl phosphate <=> N-Carbamoyl-L-aspartate. Carbamoyl phosphate + L-Aspartate <=> Orthophosphate + N-Carbamoyl-L-aspartate (R01397, EC 2.1.3.2). Catalysed by carbamoyl-phosphate synthase / aspartate carbamoyltransferase: ACHE_60114A.
3. N-Carbamoyl-L-aspartate <=> (S)-Dihydroorotate. (S)-Dihydroorotate + H2O <=> N-Carbamoyl-L-aspartate (R01993, EC 3.5.2.3). Catalysed by dihydroorotase: ACHE_30113S.
4. (S)-Dihydroorotate <=> Orotate. (S)-Dihydroorotate + Quinone <=> Orotate + Hydroquinone (R01868, EC 1.3.5.2). Catalysed by dihydroorotate dehydrogenase: URA9 (ACHE_40612S).
5. Orotate + 5-Phospho-alpha-D-ribose 1-diphosphate <=> Orotidine 5'-phosphate. Orotidine 5'-phosphate + Diphosphate <=> Orotate + 5-Phospho-alpha-D-ribose 1-diphosphate (R01870, EC 2.4.2.10). Catalysed by orotate phosphoribosyltransferase: URA5 (ACHE_40647A).
6. Orotidine 5'-phosphate <=> UMP. Orotidine 5'-phosphate <=> UMP + CO2 (R00965, EC 4.1.1.23). Catalysed by orotidine-5'-phosphate decarboxylase: URA3 (ACHE_50366A).

Citrate cycle, second carbon oxidation, 2-oxoglutarate => oxaloacetate (module M00011, complete in this genome)
1. 2-Oxoglutarate + Enzyme N6-(lipoyl)lysine => [Dihydrolipoyllysine-residue succinyltransferase] S-succinyldihydrolipoyllysine. 2-Oxoglutarate + Thiamin diphosphate <=> 3-Carboxy-1-hydroxypropyl-ThPP + CO2 (R00621, EC 1.2.4.2). Catalysed by 2-oxoglutarate dehydrogenase E1 component: KGD1 (ACHE_10195S). Then: 3-Carboxy-1-hydroxypropyl-ThPP + Enzyme N6-(lipoyl)lysine <=> [Dihydrolipoyllysine-residue succinyltransferase] S-succinyldihydrolipoyllysine + Thiamin diphosphate (R03316, EC 1.2.4.2). Catalysed by 2-oxoglutarate dehydrogenase E1 component: KGD1. Alternatively: 2-Oxoglutarate + Enzyme N6-(lipoyl)lysine <=> [Dihydrolipoyllysine-residue succinyltransferase] S-succinyldihydrolipoyllysine + CO2 (R01700, EC 1.2.4.2). Catalysed by 2-oxoglutarate dehydrogenase E1 component: KGD1.
2. [Dihydrolipoyllysine-residue succinyltransferase] S-succinyldihydrolipoyllysine => Succinyl-CoA + Enzyme N6-(dihydrolipoyl)lysine. Succinyl-CoA + Enzyme N6-(dihydrolipoyl)lysine <=> CoA + [Dihydrolipoyllysine-residue succinyltransferase] S-succinyldihydrolipoyllysine (R02570, EC 2.3.1.61). Catalysed by 2-oxoglutarate dehydrogenase E2 component (dihydrolipoamide succinyltransferase): KGD2 (ACHE_70555A).
3. Enzyme N6-(dihydrolipoyl)lysine <=> Enzyme N6-(lipoyl)lysine. Reaction R07618 (LPD1), as in step 4 of module M00036.
